AGORA2 Lachnoclostridium nov ERR1203939: Histidine metabolism
Organism: Lachnoclostridium nov ERR1203939
11 reactions and 12 genes.
Reactions are grouped by the subsystem they have in other AGORA2 strains.

- ATP + 5-Phospho-alpha-D-ribose 1-diphosphate → Diphosphate + 1-(5-Phosphoribosyl)-ATP in the cytoplasm. ATP phosphoribosyltransferase (EC 2.4.2.17), encoded by ERR1203939.contigs.RAST.CDS.3854 or (ERR1203939.contigs.RAST.CDS.3855 and unknown gene).
- Water + 1-(5-Phosphoribosyl)-ATP → proton + Diphosphate + 1-(5-Phosphoribosyl)-AMP in the cytoplasm. phosphoribosyl-ATP pyrophosphatase (EC 3.6.1.31), encoded by ERR1203939.contigs.RAST.CDS.3851 and ERR1203939.contigs.RAST.CDS.3851.
- Water + 1-(5-Phosphoribosyl)-AMP → 1-(5-Phosphoribosyl)-5-[(5-phosphoribosylamino)methylideneamino]imidazole-4-carboxamide in the cytoplasm. phosphoribosyl-AMP cyclohydrolase (EC 3.5.4.19), encoded by ERR1203939.contigs.RAST.CDS.3851 and ERR1203939.contigs.RAST.CDS.3851.
- 1-(5-Phosphoribosyl)-5-[(5-phosphoribosylamino)methylideneamino]imidazole-4-carboxamide ⇌ 5-[(5-phospho-1-deoxyribulos-1-ylamino)methylideneamino]-1-(5-phosphoribosyl)imidazole-4-carboxamide in the cytoplasm. 1-(5-phosphoribosyl)-5-[(5-phosphoribosylamino)methylideneamino)imidazole-4-carboxamide isomerase (EC 5.3.1.16), encoded by ERR1203939.contigs.RAST.CDS.3851 or ERR1203939.contigs.RAST.CDS.931.
- L-glutamine + 5-[(5-phospho-1-deoxyribulos-1-ylamino)methylideneamino]-1-(5-phosphoribosyl)imidazole-4-carboxamide → 5-Amino-1-(5-Phospho-D-ribosyl)imidazole-4-carboxamide + D-erythro-1-(Imidazol-4-yl)glycerol 3-phosphate + L-glutamate + proton in the cytoplasm. Imidazole-glycerol-3-phosphate synthase (EC 2.4.2.-), encoded by ERR1203939.contigs.RAST.CDS.112 and ERR1203939.contigs.RAST.CDS.113.
- D-erythro-1-(Imidazol-4-yl)glycerol 3-phosphate → Water + 3-(Imidazol-4-yl)-2-oxopropyl phosphate in the cytoplasm. imidazoleglycerol-phosphate dehydratase (EC 4.2.1.19), encoded by ERR1203939.contigs.RAST.CDS.3852.
- 2-Oxoglutarate + L-Histidinol phosphate ⇌ L-glutamate + 3-(Imidazol-4-yl)-2-oxopropyl phosphate in the cytoplasm. Histidinol-phosphate aminotransferase (EC 2.6.1.9), encoded by unknown gene and (ERR1203939.contigs.RAST.CDS.1794 or ERR1203939.contigs.RAST.CDS.443).
- Water + L-Histidinol phosphate → L-Histidinol + hydrogenphosphate in the cytoplasm. histidinol-phosphatase (EC 3.1.3.15), encoded by ERR1203939.contigs.RAST.CDS.3949.
- L-Histidinol + Nicotinamide adenine dinucleotide ⇌ proton + L-Histidinal + Nicotinamide adenine dinucleotide - reduced in the cytoplasm. L-histidinol:NAD+ oxidoreductase, encoded by ERR1203939.contigs.RAST.CDS.3853.
- Water + L-Histidinal + Nicotinamide adenine dinucleotide → 2 proton + L-histidine + Nicotinamide adenine dinucleotide - reduced in the cytoplasm. L-histidinal:NAD+ oxidoreductase, encoded by ERR1203939.contigs.RAST.CDS.3853.
- Water + imidazole-4-acetaldehyde + Nicotinamide adenine dinucleotide → 2 proton + imidazol-4-ylacetate + Nicotinamide adenine dinucleotide - reduced in the cytoplasm. Imidazole Acetaldeyde Dehydrogenase (EC 1.2.1.3), encoded by ERR1203939.contigs.RAST.CDS.2098.